One subsystem of Path2Models BMID000000142259, a genome-scale metabolic model of Edwardsiella tarda C07-087: 2 reactions and 4 genes.
The model assigns no subsystems; reactions are grouped by the KEGG pathway of their KEGG reaction, so a group may be only a fragment of its pathway. Arrows are two-way because the pipeline did not curate directions.

1. L-tyrosine:2-oxoglutarate aminotransferase, EC 2.6.1.1, 2.6.1.5, 2.6.1.57, 2.6.1.9
   2-oxoglutarate + L-tyrosine zwitterion <-> 3-(4-hydroxyphenyl)pyruvate + L-glutamate  (intracellular)
   Genes: ETAC_01990 or ETAC_10760 or ETAC_15175
   KEGG R00734

2. Prephenate:NAD+ oxidoreductase(decarboxylating), EC 1.3.1.12, 1.3.1.43, 1.3.1.52
   prephenate + NAD(+) <-> NADH(2-) + CO(2) + 3-(4-hydroxyphenyl)pyruvate  (intracellular)
   Genes: ETAC_13660
   KEGG R01728

Genes: ETAC_01990, ETAC_10760, ETAC_15175, ETAC_13660

Subsystem: Novobiocin biosynthesis